bin56.mdl (vicru93/Community-scale-metabolic-modelling-in-AD): Glycolysis / Gluconeogenesis
Organism: an organism or community that the file does not name
14 reactions and 43 genes.
The model file names no subsystems; reactions are grouped by the subsystem or pathway that their identifiers have in BiGG, VMH, KEGG or MetaCyc, so a group may be only a fragment of its pathway.

1. ATP:oxaloacetate carboxy-lyase (transphosphorylating;phosphoenolpyruvate-forming) (rxn00247_c0), EC 4.1.1.49
   ATP + Oxaloacetate → ADP + CO2 + Phosphoenolpyruvate  (cytosol)
   Genes: bin56.fa_assembly.RAST.CDS.820_mRNA and bin56.fa_assembly.RAST.CDS.820
   Rhea 18620, 18618; KEGG R00341; MetaNetX MNXR103099

2. 2-phospho-D-glycerate hydro-lyase (phosphoenolpyruvate-forming) (rxn00459_c0), EC 4.2.1.11
   2-Phospho-D-glycerate ⇌ H2O + Phosphoenolpyruvate  (cytosol)
   Genes: bin56.fa_assembly.RAST.CDS.1214 and bin56.fa_assembly.RAST.CDS.2091_mRNA and bin56.fa_assembly.RAST.CDS.2091 and bin56.fa_assembly.RAST.CDS.1214_mRNA
   Rhea 10167; KEGG R00658; MetaNetX MNXR97932

3. D-Glyceraldehyde-3-phosphate:NAD+ oxidoreductase(phosphorylating) (rxn00781_c0), EC 1.2.1.59, 1.2.1.12
   NAD + Phosphate + Glyceraldehyde3-phosphate ⇌ NADH + H+ + 1,3-Bisphospho-D-glycerate  (cytosol)
   Genes: bin56.fa_assembly.RAST.CDS.731_mRNA and bin56.fa_assembly.RAST.CDS.424 and bin56.fa_assembly.RAST.CDS.424_mRNA and bin56.fa_assembly.RAST.CDS.731
   Rhea 10303; KEGG R01061; MetaNetX MNXR100040

4. ATP:3-phospho-D-glycerate 1-phosphotransferase (rxn01100_c0), EC 2.7.2.3
   ATP + 3-Phosphoglycerate ⇌ ADP + 1,3-Bisphospho-D-glycerate  (cytosol)
   Genes: bin56.fa_assembly.RAST.CDS.1792 and bin56.fa_assembly.RAST.CDS.730 and bin56.fa_assembly.RAST.CDS.1792_mRNA and bin56.fa_assembly.RAST.CDS.730_mRNA
   Rhea 14804; KEGG R01512; MetaNetX MNXR141087, MNXR102538

5. GTP:oxaloacetate carboxy-lyase (adding GTP;phosphoenolpyruvate-forming) (rxn00305_c0), EC 4.1.1.32
   Oxaloacetate + GTP → CO2 + GDP + Phosphoenolpyruvate  (cytosol)
   Genes: bin56.fa_assembly.RAST.CDS.1551 and bin56.fa_assembly.RAST.CDS.1551_mRNA
   Rhea 10391; KEGG R00431; MetaNetX MNXR102487

6. D-glyceraldehyde-3-phosphate aldose-ketose-isomerase (rxn00747_c0), EC 5.3.1.1
   Glyceraldehyde3-phosphate ⇌ Glycerone-phosphate  (cytosol)
   Genes: bin56.fa_assembly.RAST.CDS.1793 and bin56.fa_assembly.RAST.CDS.1793_mRNA and bin56.fa_assembly.RAST.CDS.1343 and bin56.fa_assembly.RAST.CDS.1343_mRNA
   Rhea 18588; KEGG R01015; MetaNetX MNXR104918

7. glycogen synthase (ADPGlc) (rxn08615_c0), EC 2.4.1.21
   ADPglucose + glycogen(n-1) ⇌ ADP + Glycogen  (cytosol)
   Genes: bin56.fa_assembly.RAST.CDS.145 and bin56.fa_assembly.RAST.CDS.145_mRNA
   MetaNetX MNXR135832

8. 2-Phospho-D-glycerate 2,3-phosphomutase (rxn01106_c0), EC 5.4.2.1, 5.4.2.12, 5.4.2.11
   2-Phospho-D-glycerate ⇌ 3-Phosphoglycerate  (cytosol)
   Genes: bin56.fa_assembly.RAST.CDS.1794 and bin56.fa_assembly.RAST.CDS.1795_mRNA and bin56.fa_assembly.RAST.CDS.1795 and bin56.fa_assembly.RAST.CDS.1794_mRNA
   Rhea 15904; KEGG R01518; MetaNetX MNXR133115, MNXR102547

9. Ethanol:NAD+ oxidoreductase (rxn00543_c0), EC 1.1.1.71, 1.1.1.1
   NAD + Ethanol ⇌ NADH + H+ + Acetaldehyde  (cytosol)
   Genes: bin56.fa_assembly.RAST.CDS.2798
   Rhea 25293; KEGG R00754; MetaNetX MNXR95725

10. Acetaldehyde:NAD+ oxidoreductase (rxn00506_c0), EC 1.2.1.5, 1.2.1.3
   H2O + NAD + Acetaldehyde → NADH + Acetate + 2 H+  (cytosol)
   Genes: bin56.fa_assembly.RAST.CDS.340_mRNA and bin56.fa_assembly.RAST.CDS.340
   Rhea 25295, 25297; KEGG R00710; MetaNetX MNXR95749

11. pyruvate:thiamin diphosphate acetaldehydetransferase (decarboxylating) (rxn00011_c0), EC 4.1.1.1, 1.2.4.1, 2.2.1.6
   Pyruvate + TPP + H+ → CO2 + 2-Hydroxyethyl-ThPP  (cytosol)
   Genes: (bin56.fa_assembly.RAST.CDS.1738 and bin56.fa_assembly.RAST.CDS.1738_mRNA) or (bin56.fa_assembly.RAST.CDS.227_mRNA and bin56.fa_assembly.RAST.CDS.227)
   KEGG R00014; MetaNetX MNXR102428

12. D-glucose-6-phosphate aldose-ketose-isomerase (rxn00558_c0), EC 5.3.1.9
   D-glucose-6-phosphate ⇌ D-fructose-6-phosphate  (cytosol)
   Genes: bin56.fa_assembly.RAST.CDS.303 and bin56.fa_assembly.RAST.CDS.992_mRNA and bin56.fa_assembly.RAST.CDS.303_mRNA and bin56.fa_assembly.RAST.CDS.992
   KEGG R00771; MetaNetX MNXR138699

13. D-glucose 1-epimerase (rxn01171_c0), EC 5.1.3.3
   D-Glucose ⇌ beta-D-Glucose  (cytosol)
   Genes: bin56.fa_assembly.RAST.CDS.1286_mRNA and bin56.fa_assembly.RAST.CDS.1073_mRNA and bin56.fa_assembly.RAST.CDS.1286 and bin56.fa_assembly.RAST.CDS.1073
   KEGG R01602; MetaNetX MNXR107082, MNXR134274

14. ATP:alpha-D-glucose 6-phosphotransferase (rxn15249_c0), EC 2.7.1.1, 2.7.1.2
   ATP + ALPHA-D-GLUCOSE ⇌ ADP + H+ + 6-O-phosphonato-alpha-D-glucopyranose  (cytosol)
   Genes: bin56.fa_assembly.RAST.CDS.1278_mRNA and bin56.fa_assembly.RAST.CDS.1278
   KEGG R01786; MetaNetX MNXR100284

Genes: bin56.fa_assembly.RAST.CDS.820_mRNA, bin56.fa_assembly.RAST.CDS.820, bin56.fa_assembly.RAST.CDS.731_mRNA, bin56.fa_assembly.RAST.CDS.424, bin56.fa_assembly.RAST.CDS.424_mRNA, bin56.fa_assembly.RAST.CDS.731, bin56.fa_assembly.RAST.CDS.340_mRNA, bin56.fa_assembly.RAST.CDS.340, bin56.fa_assembly.RAST.CDS.1551, bin56.fa_assembly.RAST.CDS.1551_mRNA, bin56.fa_assembly.RAST.CDS.1793, bin56.fa_assembly.RAST.CDS.1793_mRNA, bin56.fa_assembly.RAST.CDS.1343, bin56.fa_assembly.RAST.CDS.1343_mRNA, bin56.fa_assembly.RAST.CDS.145, bin56.fa_assembly.RAST.CDS.145_mRNA, bin56.fa_assembly.RAST.CDS.1792, bin56.fa_assembly.RAST.CDS.730, bin56.fa_assembly.RAST.CDS.1792_mRNA, bin56.fa_assembly.RAST.CDS.730_mRNA, bin56.fa_assembly.RAST.CDS.1794, bin56.fa_assembly.RAST.CDS.1795_mRNA, bin56.fa_assembly.RAST.CDS.1795, bin56.fa_assembly.RAST.CDS.1794_mRNA, bin56.fa_assembly.RAST.CDS.2798, bin56.fa_assembly.RAST.CDS.1738, bin56.fa_assembly.RAST.CDS.1738_mRNA, bin56.fa_assembly.RAST.CDS.227_mRNA, bin56.fa_assembly.RAST.CDS.227, bin56.fa_assembly.RAST.CDS.1214, bin56.fa_assembly.RAST.CDS.2091_mRNA, bin56.fa_assembly.RAST.CDS.2091, bin56.fa_assembly.RAST.CDS.1214_mRNA, bin56.fa_assembly.RAST.CDS.303, bin56.fa_assembly.RAST.CDS.992_mRNA, bin56.fa_assembly.RAST.CDS.303_mRNA, bin56.fa_assembly.RAST.CDS.992, bin56.fa_assembly.RAST.CDS.1286_mRNA, bin56.fa_assembly.RAST.CDS.1073_mRNA, bin56.fa_assembly.RAST.CDS.1286, bin56.fa_assembly.RAST.CDS.1073, bin56.fa_assembly.RAST.CDS.1278_mRNA, bin56.fa_assembly.RAST.CDS.1278